blankName (saracardoso/Metabolic_Models): Linoleate metabolism
Organism: Homo sapiens
29 reactions and 61 genes.

1. MAR02439, EC 1.13.11.45
   linoleate + O2 → 11-HpODE  (cytosol)
   Evidence: PMID 11686005

2. MAR02440, EC 1.13.11.12, 1.13.11.33
   linoleate + O2 → 13(S)-HPODE  (cytosol)
   Genes: ALOX15 or ALOX15B Closed in the default model.

3. MAR02441, EC 1.11.1.9
   13(S)-HPODE + H+ + NADPH → 13(S)-HODE + H2O + NADP+  (cytosol)
   Genes: GPX7 or PRDX6 or GPX8 or GPX4 or GPX2 or GPX6 or GPX3 or GPX5 or GPX1

4. MAR02442
   13(S)-HPODE + H2O ⇌ 4-hydroperoxy-2-nonenal + nonanoic acid  (cytosol)
   Evidence: PMID 11408659, 11686005

5. MAR02453
   4-hydroperoxy-2-nonenal ⇌ 4-oxo-2-nonenal + H2O  (cytosol)
   Evidence: PMID 11408659, 11686005

6. MAR02451
   1-hydroperoxy-8-carboxyoctyl-3,4-epoxynon-(2E)-enyl-ether ⇌ 4-oxo-2-nonenal + azelaic acid + 3 H+  (cytosol)
   Evidence: PMID 11686005, 11408659

7. MAR02452
   1-hydroperoxy-8-carboxyoctyl-3,4-epoxynon-(2E)-enyl-ether ⇌ 3,4-epoxynonanal + azelaic acid + H+  (cytosol)
   Evidence: PMID 11686005, 11408659

8. MAR02454
   3,4-epoxynonanal ⇌ 4-hydroxy-2-nonenal  (cytosol)
   Evidence: PMID 11686005, 11408659

9. MAR02443
   13(S)-HPODE + ferricytochrome C + H+ ⇌ 13-oxy-radical-octadecadienoate + ferrocytochrome C + H2O  (cytosol)

10. MAR02445
   12,13-epoxylinoleic acid-radical ⇌ 13-oxy-radical-octadecadienoate  (cytosol)
   Evidence: PMID 11742529

11. MAR02447
   12,13-epoxy-9-alkoxy-(10E)-octadecenoate + ferricytochrome C + H2O ⇌ 12,13-epoxy-9-hydroperoxy-(10E)-octadecenoate + ferrocytochrome C + H+  (cytosol)

12. MAR02446
   12,13-epoxy-9-hydroperoxy-(10E)-octadecenoate + monodehydroascorbate ⇌ 12,13-epoxylinoleic acid-radical + ascorbate + O2  (cytosol)
   Evidence: PMID 11742529

13. MAR02455, EC 1.14.14.1
   H+ + linoleate + NADPH + O2 → 9(10)-EpOME + H2O + NADP+  (cytosol)
   Genes: CYP3A43 or CYP2D6 or CYP3A5 or CYP2C18 or CYP2E1 or CYP2J2 or CYP19A1 or CYP1B1 or CYP2C9 or CYP2C8 or CYP1A1 or CYP1A2 or CYP4B1 or CYP2U1 or CYP3A4 or CYP3A7 or CYP2C19 or CYP2S1 or CYP4F11 or CYP4Z1 or CYP4F12 or CYP4X1 or CYP4F8 or CYP2B6 or CYP2F1 or CYP2A13 or CYP2A7 or CYP2A6 Closed in the default model.

14. MAR02459, EC 3.3.2.9, 3.3.2.10
   9(10)-EpOME + H2O ⇌ 9,10-hydroxyoctadec-12(Z)-enoate  (cytosol)
   Genes: EPHX2 or EPHX1
   Evidence: PMID 10933884

15. MAR02463, EC 2.4.1.17
   10-hydroxy-octadec-(12Z)-enoate-9-beta-D-glucuronide + H+ + UDP ⇌ 9,10-hydroxyoctadec-12(Z)-enoate + UDP-glucuronate  (cytosol)
   Genes: UGT2B10 or UGT2A3 or UGT2B28 or UGT3A1 or UGT2B4 or UGT1A6 or UGT3A2 or UGT2B7 or UGT2A1 or UGT2B15 or UGT2B17 or UGT2B11 or UGT1A5 or UGT1A9 or UGT1A1 or UGT1A8 or UGT1A10 or UGT1A3 or UGT1A7 or UGT1A4
   Evidence: PMID 10933884

16. MAR02467, EC 2.4.1.17
   12,13-hydroxyoctadec-9(z)-enoate + UDP-glucuronate ⇌ 12-hydroxy-13-O-D-glucuronoside-octadec-(9Z)-enoate + H+ + UDP  (cytosol)
   Genes: UGT2B10 or UGT2A3 or UGT2B28 or UGT3A1 or UGT2B4 or UGT1A6 or UGT3A2 or UGT2B7 or UGT2A1 or UGT2B15 or UGT2B17 or UGT2B11 or UGT1A5 or UGT1A9 or UGT1A1 or UGT1A8 or UGT1A10 or UGT1A3 or UGT1A7 or UGT1A4
   Evidence: PMID 10933884

17. MAR02469, EC 2.4.1.17
   12,13-hydroxyoctadec-9(z)-enoate + UDP-glucuronate ⇌ 12-O-D-glucuronoside-13-hydroxyoctadec-(9Z)-enoate + H+ + UDP  (cytosol)
   Genes: UGT2B10 or UGT2A3 or UGT2B28 or UGT3A1 or UGT2B4 or UGT1A6 or UGT3A2 or UGT2B7 or UGT2A1 or UGT2B15 or UGT2B17 or UGT2B11 or UGT1A5 or UGT1A9 or UGT1A1 or UGT1A8 or UGT1A10 or UGT1A3 or UGT1A7 or UGT1A4
   Evidence: PMID 10933884

18. MAR02456, EC 1.14.14.1
   H+ + linoleate + NADPH + O2 → 9(10)-EpOME + H2O + NADP+  (endoplasmic reticulum)
   Genes: CYP3A43 or CYP2D6 or CYP3A5 or CYP2C18 or CYP2E1 or CYP2J2 or CYP19A1 or CYP1B1 or CYP2C9 or CYP2C8 or CYP1A1 or CYP1A2 or CYP4B1 or CYP2U1 or CYP3A4 or CYP3A7 or CYP2C19 or CYP2S1 or CYP4F11 or CYP4Z1 or CYP4F12 or CYP4X1 or CYP4F8 or CYP2B6 or CYP2F1 or CYP2A13 or CYP2A7 or CYP2A6

19. MAR02460, EC 3.3.2.9, 3.3.2.10
   9(10)-EpOME + H2O ⇌ 9,10-hydroxyoctadec-12(Z)-enoate  (endoplasmic reticulum)
   Genes: EPHX2 or EPHX1
   Evidence: PMID 10933884

20. MAR02464, EC 2.4.1.17
   9,10-hydroxyoctadec-12(Z)-enoate + UDP-glucuronate → 10-hydroxy-octadec-(12Z)-enoate-9-beta-D-glucuronide + H+ + UDP  (endoplasmic reticulum)
   Genes: UGT2B10 or UGT2A3 or UGT2B28 or UGT3A1 or UGT2B4 or UGT1A6 or UGT3A2 or UGT2B7 or UGT2A1 or UGT2B15 or UGT2B17 or UGT2B11 or UGT1A5 or UGT1A9 or UGT1A1 or UGT1A8 or UGT1A10 or UGT1A3 or UGT1A7 or UGT1A4
   Evidence: PMID 10933884

21. MAR02457, EC 1.14.14.1
   H+ + linoleate + NADPH + O2 → 12(13)-EpOME + H2O + NADP+  (cytosol)
   Genes: CYP3A43 or CYP2D6 or CYP3A5 or CYP2C18 or CYP2E1 or CYP2J2 or CYP19A1 or CYP1B1 or CYP2C9 or CYP2C8 or CYP1A1 or CYP1A2 or CYP4B1 or CYP2U1 or CYP3A4 or CYP3A7 or CYP2C19 or CYP2S1 or CYP4F11 or CYP4Z1 or CYP4F12 or CYP4X1 or CYP4F8 or CYP2B6 or CYP2F1 or CYP2A13 or CYP2A7 or CYP2A6 Closed in the default model.

22. MAR02465, EC 3.3.2.9, 3.3.2.10
   12(13)-EpOME + H2O ⇌ 12,13-hydroxyoctadec-9(z)-enoate  (cytosol)
   Genes: EPHX2 or EPHX1
   Evidence: PMID 10933884

23. MAR02458, EC 1.14.14.1
   H+ + linoleate + NADPH + O2 → 12(13)-EpOME + H2O + NADP+  (endoplasmic reticulum)
   Genes: CYP3A43 or CYP2D6 or CYP3A5 or CYP2C18 or CYP2E1 or CYP2J2 or CYP19A1 or CYP1B1 or CYP2C9 or CYP2C8 or CYP1A1 or CYP1A2 or CYP4B1 or CYP2U1 or CYP3A4 or CYP3A7 or CYP2C19 or CYP2S1 or CYP4F11 or CYP4Z1 or CYP4F12 or CYP4X1 or CYP4F8 or CYP2B6 or CYP2F1 or CYP2A13 or CYP2A7 or CYP2A6

24. MAR02466, EC 3.3.2.9, 3.3.2.10
   12(13)-EpOME + H2O ⇌ 12,13-hydroxyoctadec-9(z)-enoate  (endoplasmic reticulum)
   Genes: EPHX2 or EPHX1
   Evidence: PMID 10933884

25. MAR02468, EC 2.4.1.17
   12,13-hydroxyoctadec-9(z)-enoate + UDP-glucuronate → 12-hydroxy-13-O-D-glucuronoside-octadec-(9Z)-enoate + H+ + UDP  (endoplasmic reticulum)
   Genes: UGT2B10 or UGT2A3 or UGT2B28 or UGT3A1 or UGT2B4 or UGT1A6 or UGT3A2 or UGT2B7 or UGT2A1 or UGT2B15 or UGT2B17 or UGT2B11 or UGT1A5 or UGT1A9 or UGT1A1 or UGT1A8 or UGT1A10 or UGT1A3 or UGT1A7 or UGT1A4
   Evidence: PMID 10933884

26. MAR02470, EC 2.4.1.17
   12,13-hydroxyoctadec-9(z)-enoate + UDP-glucuronate → 12-O-D-glucuronoside-13-hydroxyoctadec-(9Z)-enoate + H+ + UDP  (endoplasmic reticulum)
   Genes: UGT2B10 or UGT2A3 or UGT2B28 or UGT3A1 or UGT2B4 or UGT1A6 or UGT3A2 or UGT2B7 or UGT2A1 or UGT2B15 or UGT2B17 or UGT2B11 or UGT1A5 or UGT1A9 or UGT1A1 or UGT1A8 or UGT1A10 or UGT1A3 or UGT1A7 or UGT1A4
   Evidence: PMID 10933884

27. MAR02449
   12,13-epoxy-9-alkoxy-(10E)-octadecenoate + H2O → 9,10-12,13-diepoxy-octadecanoate + hydroxide  (cytosol)
   Evidence: PMID 11686005, 11408659

28. MAR02450
   9,10-12,13-diepoxy-octadecanoate + O2 → 1-hydroperoxy-8-carboxyoctyl-3,4-epoxynon-(2E)-enyl-ether  (cytosol)
   Evidence: PMID 11686005, 11408659

29. RE3410C (MAR03830), EC 4.2.1.17
   9,10-12,13-diepoxy-octadecanoate → 12,13-epoxy-9-alkoxy-(10E)-octadecenoate + H+  (cytosol)
   Evidence: PMID 11408659, 11686005 Closed in the default model.